De Novo Triacylglycerol Biosynthesis TG(16:0/16:1(9Z)/20:4(5Z,8Z,11Z,14Z)) (SMP0089173, PW090193)

Organism: Rattus norvegicus
Category: Metabolic

Description:
A triglyceride (TG, triacylglycerol, TAG, or triacylglyceride) is an ester derived from glycerol and three fatty acids. Triglycerides are the main constituents of body fat in humans and other animals, as well as vegetable fat. They are also present in the blood to enable the bidirectional transference of adipose fat and blood glucose from the liver, and are a major component of human skin oils (Wikipedia). De novo biosynthesis of triglycerides is also known as the phosphatidic acid pathway, and it is mainly associated with the liver and adipose tissue. All membrane-localized enzymes are coloured dark green in the image. First, dihydroxyacetone phosphate (or glycerone phosphate) from glycolysis is used by the cytosolic enzyme glycerol-3-phosphate dehydrogenase [NAD(+)] to synthesize sn-glycerol 3-phosphate. Second, the mitochondrial outer membrane enzyme glycerol-3-phosphate acyltransferase esterifies an acyl-group to the sn-1 position of sn-glycerol 3-phosphate to form 1-acyl-sn-glycerol 3-phosphate (lysophosphatidic acid or LPA). The next three steps are localized to the endoplasmic reticulum membrane. The enzyme 1-acyl-sn-glycerol-3-phosphate acyltransferase converts LPA into phosphatidic acid (1,2-diacyl-sn-glycerol 3-phosphate) by esterifying an acyl-group to the sn-2 position of the glycerol backbone. Next, magnesium-dependent phosphatidate phosphatase catalyzes the conversion of phosphatidic acid into diacylglycerol. Last, the enzyme diacylglycerol O-acyltransferase synthesizes triacylglycerol from diacylglycerol and a fatty acyl-CoA.

Reactions:
1. NADH + Dihydroxyacetone phosphate + Hydrogen Ion => NAD + Glycerol 3-phosphate; catalysed by Glycerol-3-phosphate dehydrogenase [NAD(+)], cytoplasmic (Gpd1l)
2. Palmityl-CoA + Glycerol 3-phosphate => Coenzyme A + LPA(16:0/0:0); catalysed by Glycerol-3-phosphate acyltransferase 2, mitochondrial (Gpat2)
3. Transport: LPA(16:0/0:0) [Mitochondrial Outer Membrane] => LPA(16:0/0:0) [Endoplasmic Reticulum Membrane]
4. LPA(16:0/0:0) + Palmitoleyl-CoA => Coenzyme A + PA(16:0/16:1(9Z)); catalysed by 1-acylglycerol-3-phosphate O-acyltransferase 1
5. Water + PA(16:0/16:1(9Z)) => DG(16:0/16:1(9Z)/0:0) + Phosphate; catalysed by Lipin 2
6. Arachidonyl-CoA + DG(16:0/16:1(9Z)/0:0) => Coenzyme A + TG(16:0/16:1(9Z)/20:4(5Z,8Z,11Z,14Z))[iso6]; catalysed by Diacylglycerol O-acyltransferase (Dgat1)

Linked pathways:
Glycolysis via Dihydroxyacetone phosphate

Proteins:
Glycerol-3-phosphate dehydrogenase [NAD(+)] (Gpd1l, D3ZAP9); Glycerol-3-phosphate acyltransferase 2, mitochondrial (Gpat2, D3ZI76); 1-acylglycerol-3-phosphate O-acyltransferase 1; Lipin 2; Diacylglycerol O-acyltransferase 1 (Dgat1, Q9ERM3)

Metabolites:
Arachidonyl-CoA; Coenzyme A; DG(16:0/16:1(9Z)/0:0); Dihydroxyacetone phosphate; Glycerol 3-phosphate; Hydrogen Ion; LPA(16:0/0:0); NAD; NADH; PA(16:0/16:1(9Z)); Palmitoleyl-CoA; Palmityl-CoA; Phosphate; TG(16:0/16:1(9Z)/20:4(5Z,8Z,11Z,14Z))[iso6]; Water